Cardiolipin Biosynthesis CL(14:1(9Z)/16:1(11Z)/18:1(9Z)/24:1(9Z)) (SMP0010304, PW011162)

Organism: Saccharomyces cerevisiae
Category: Metabolite Pathway / Metabolic

Reactions
1. Hydrogen Ion + Glycerone phosphate + NADPH => NADP + Glycerol 3-phosphate
2. (2E)-Hexadecenoyl-CoA + Glycerol 3-phosphate => Coenzyme A + 1-palmitoylglycerol 3-phosphate; enzyme: Glycerol-3-phosphate O-acyltransferase (GPT2, SCT1)
3. Palmityl-CoA + 1-palmitoylglycerol 3-phosphate => Coenzyme A + PA(14:1(9Z)/16:1(11Z)); enzyme: oleoyl-CoA: lysophosphatidate acyltransferase (LOA1, ALE1, TGL4, SLC1, TGL5)
4. Transport: PA(14:1(9Z)/16:1(11Z)) [Mitochondrial Outer Membrane] => PA(14:1(9Z)/16:1(11Z)) [Inner Membrane]; transporter: Ups1/Mdm35p heterodimer (UPS1, MDM35)
5. Transport: PA(14:1(9Z)/16:1(11Z)) [Endoplasmic Reticulum] => PA(14:1(9Z)/16:1(11Z)) [Mitochondrial Outer Membrane]; transporter: ERMES COMPLEX (MMM1, MDM12, MDM10, MDM34)
6. Cytidine triphosphate + Hydrogen Ion + PA(14:1(9Z)/16:1(11Z)) => Pyrophosphate + CDP-DG(14:1(9Z)/16:1(11Z)); enzyme: Phosphatidate cytidylyltransferase (CDS1, TAM41); EC 2.7.7.41
7. CDP-DG(14:1(9Z)/16:1(11Z)) + Glycerol 3-phosphate => Cytidine monophosphate + Hydrogen Ion + PGP(14:1(9Z)/16:1(11Z)); enzyme: CDP-diacylglycerol--glycerol-3-phosphate 3-phosphatidyltransferase (PGS1); EC 2.7.8.5
8. Water + PGP(14:1(9Z)/16:1(11Z)) => PG(14:1(9Z)/16:1(11Z)) + Phosphate; enzyme: Phosphatidylglycerophosphatase GEP4, mitochondrial (GEP4); EC 3.1.3.27
9. PG(14:1(9Z)/16:1(11Z)) + CDP-DG(18:1(9Z)/24:1(9Z)) => Cytidine monophosphate + Hydrogen Ion + CL(14:1(9Z)/16:1(11Z)/18:1(9Z)/24:1(9Z)); enzyme: Cardiolipin synthase (CMP-forming) (CRD1); EC 2.7.8.41
10. CL(14:1(9Z)/16:1(11Z)/18:1(9Z)/24:1(9Z)) => CL(14:1(9Z)/16:1(11Z)/18:1(9Z)/24:1(9Z)) (the change is not specified)
11. CL(14:1(9Z)/16:1(11Z)/18:1(9Z)/24:1(9Z)) => 1-MLCL(0:0/16:0/16:0/16:0); enzyme: lipase Cldp1 (CENPK1137D_3078)
12. 1-MLCL(0:0/16:0/16:0/16:0) => 2-MLCL(16:0/16:0/16:0/0:0)
13. 2-MLCL(16:0/16:0/16:0/0:0) => 2-MLCL(16:0/16:0/16:0/0:0) (the change is not specified)
14. 2-MLCL(16:0/16:0/16:0/0:0) => CL(14:1(9Z)/16:1(11Z)/18:1(9Z)/24:1(9Z)); enzyme: transacylase Taz1p (CENPK1137D_1833)

Proteins
Glycerol-3-phosphate O-acyltransferase 2 (GPT2, P36148); Glycerol-3-phosphate O-acyltransferase 1 (SCT1, P32784); acyl-CoA:lyso-phospholipid acyltransferase (ALE1, Q08548); Probable 1-acyl-sn-glycerol-3-phosphate acyltransferase (SLC1, P33333); Lipase 4 (TGL4, P36165); Lysophosphatidic acid:oleoyl-CoA acyltransferase 1 (LOA1, Q06508); Lipase 5 (TGL5, Q12043); CDP-diacylglycerol--glycerol-3-phosphate 3-phosphatidyltransferase (PGS1, P25578); Phosphatidate cytidylyltransferase, mitochondrial (TAM41, P53230); Phosphatidylglycerophosphatase GEP4, mitochondrial (GEP4, P38812); Protein UPS1, mitochondrial (UPS1, Q05776); Mitochondrial distribution and morphology protein 34 (MDM34, P53083); Phosphatidate cytidylyltransferase (CDS1, P38221); Mitochondrial distribution and morphology protein 35 (MDM35, O60200); Maintenance of mitochondrial morphology protein 1 (MMM1, P41800); Mitochondrial distribution and morphology protein 10 (MDM10, P18409); Mitochondrial distribution and morphology protein 12 (MDM12, Q92328); Cardiolipin synthase (CMP-forming) (CRD1, Q07560); lipase Cldp1 (CENPK1137D_3078, N1P9W4); transacylase Taz1p (CENPK1137D_1833, N1NWI7)

Metabolites
(2E)-Hexadecenoyl-CoA; 1-MLCL(0:0/16:0/16:0/16:0); 1-palmitoylglycerol 3-phosphate; 2-MLCL(16:0/16:0/16:0/0:0); CDP-DG(14:1(9Z)/16:1(11Z)); CDP-DG(18:1(9Z)/24:1(9Z)); CL(14:1(9Z)/16:1(11Z)/18:1(9Z)/24:1(9Z)); Coenzyme A; Cytidine monophosphate; Cytidine triphosphate; Glycerol 3-phosphate; Glycerone phosphate; Hydrogen Ion; NADP; NADPH; PA(14:1(9Z)/16:1(11Z)); PG(14:1(9Z)/16:1(11Z)); PGP(14:1(9Z)/16:1(11Z)); Palmityl-CoA; Phosphate; Pyrophosphate; Water

Description
The biosynthesis of cardiolipin (CL) begins in the endoplasmic reticulum. Glycerone phosphate interacts with an NADPH resulting in the release of NADP and glycerol 3-phosphate. Glycerol 3-phosphate reacts with glycerol-3-phosphate O-acyltransferase resulting in the release of 1-acyl-sn-glycerol 3-phosphate (lysophosphatidic acid or LysoPA). The resulting compound reacts with an acyl-CoA via lysophosphatidate acyltransferase, resulting in the release of a phosphatidic acid (PA or 1,2-diacyl-sn-glycerol 3-phosphate). Phosphatidic acid is transported to the mitochondrial outer membrane. Once in, it gets transported into the mitochondrial inner membrane. The phosphatidic acid reacts with cytidine triphosphate through a phosphatidate cytidyltransferase resulting in the release of a CDP-diacylglycerol (CDP-DG). The resulting compound reacts with a glycerol 3-phosphate through a CDP-diacylglycerol-glycerol-3-phosphate 3-phosphatidyltransferase resulting in the release of cytidine monophosphate and phosphatidylglycerophosphate (PGP). PGP reacts with phosphatidylglycerophosphatase GEP4 resulting in the release of phosphatidylglycerol (PG). PG reacts with a CDP-DG through a cardiolipin synthase resulting in the release of CL and cytidine monophosphate. Cardiolipin remodelling begins with the removal of an acyl chain to form 1-monolysocardiolipin (1-MLCL) via the lipase Cld1p. This is followed by the enzyme Taz1p transferring an acyl chain from a phospholipid (e.g. phosphatidylcholine) to reform cardiolipin.

References
PMID 8196651, PMID 7961476, PMID 15210723, PMID 7476212, PMID 8789261, PMID 9169874, PMID 11544256, PMID 8196765, PMID 24374639, PMID 7608137, PMID 1332308, PMID 8972579, PMID 8203164